TCA cycle VII (acetate-producers) in an organism or community that the file does not name
Subsystem of Mada106 (Talon-Jost/SynCom), a genome-scale metabolic model of an organism or community that the file does not name. It holds 28 reactions and 9 genes.

1. (S)-Malate:oxygen oxidoreductase, EC 1.1.5.4, 1.1.3.3
   O2 + L-Malate → H2O2 + Oxaloacetate  (cytosol)

2. acetyl-CoA:oxaloacetate C-acetyltransferase (thioester-hydrolysing), EC 2.3.3.3, 2.3.3.16, 2.3.3.1, 4.1.3.7
   H2O + Acetyl-CoA + Oxaloacetate → H+ + CoA + Citrate  (cytosol)
   Genes: gnl_DSMZ_unitig_0_quiver_consensus_672542_673810

3. citrate hydroxymutase, EC 4.2.1.3, 4.2.1.4
   Citrate ⇌ Isocitrate  (cytosol)
   Genes: gnl_DSMZ_unitig_0_quiver_consensus_1393184_1395997

4. Isocitrate:NADP+ oxidoreductase (decarboxylating), EC 1.1.1.42
   NADP + Isocitrate → CO2 + 2-Oxoglutarate + NADPH  (cytosol)
   Genes: gnl_DSMZ_unitig_0_quiver_consensus_2386316_2388526

5. 2-oxoglutarate synthase, EC 1.2.7.3, 1.2.7.9
   H+ + CO2 + Succinyl-CoA + 2 Reducedferredoxin ⇌ 2-Oxoglutarate + CoA + 2 Oxidizedferredoxin  (cytosol)
   Genes: gnl_DSMZ_unitig_0_quiver_consensus_468288_466462

6. Isocitrate:NADP+ oxidoreductase (decarboxylating), EC 1.1.1.42
   NADP + Isocitrate ⇌ H+ + NADPH + Oxalosuccinate  (cytosol)
   Genes: gnl_DSMZ_unitig_0_quiver_consensus_2386316_2388526

7. oxalosuccinate carboxy-lyase (2-oxoglutarate-forming), EC 1.1.1.42
   H+ + Oxalosuccinate → CO2 + 2-Oxoglutarate  (cytosol)
   Genes: gnl_DSMZ_unitig_0_quiver_consensus_2386316_2388526

8. Isocitrate:NADP+ oxidoreductase, EC 1.1.1.42
   NADP + D-threo-Isocitric acid ⇌ H+ + NADPH + Oxalosuccinate  (cytosol)
   Genes: gnl_DSMZ_unitig_0_quiver_consensus_2386316_2388526

9. Isocitrate:NADP+ oxidoreductase, EC 1.1.1.42
   NADP + D-erythro-Isocitric acid ⇌ H+ + NADPH + Oxalosuccinate  (cytosol)
   Genes: gnl_DSMZ_unitig_0_quiver_consensus_2386316_2388526

10. isocitrate hydro-lyase (cis-aconitate-forming), EC 4.2.1.3, 4.2.1.4
   Isocitrate ⇌ H2O + cis-Aconitate  (cytosol)
   Genes: gnl_DSMZ_unitig_0_quiver_consensus_1393184_1395997

11. citrate hydro-lyase (cis-aconitate-forming), EC 4.2.1.3, 4.2.1.4
   Citrate ⇌ H2O + cis-Aconitate  (cytosol)
   Genes: gnl_DSMZ_unitig_0_quiver_consensus_1393184_1395997

12. isocitrate hydro-lyase (cis-aconitate-forming), EC 4.2.1.3, 4.2.1.4
   D-threo-Isocitric acid ⇌ H2O + cis-Aconitate  (cytosol)
   Genes: gnl_DSMZ_unitig_0_quiver_consensus_1393184_1395997

13. isocitrate hydro-lyase (cis-aconitate-forming), EC 4.2.1.3, 4.2.1.4
   D-erythro-Isocitric acid ⇌ H2O + cis-Aconitate  (cytosol)
   Genes: gnl_DSMZ_unitig_0_quiver_consensus_1393184_1395997

14. citrate hydroxymutase, EC 4.2.1.3, 4.2.1.4
   Citrate ⇌ D-threo-Isocitric acid  (cytosol)
   Genes: gnl_DSMZ_unitig_0_quiver_consensus_1393184_1395997

15. Isocitrate:NADP+ oxidoreductase (decarboxylating), EC 1.1.1.42
   NADP + D-threo-Isocitric acid → CO2 + 2-Oxoglutarate + NADPH  (cytosol)
   Genes: gnl_DSMZ_unitig_0_quiver_consensus_2386316_2388526

16. citrate hydroxymutase, EC 4.2.1.3, 4.2.1.4
   Citrate ⇌ D-erythro-Isocitric acid  (cytosol)
   Genes: gnl_DSMZ_unitig_0_quiver_consensus_1393184_1395997

17. Isocitrate:NADP+ oxidoreductase (decarboxylating), EC 1.1.1.42
   NADP + D-erythro-Isocitric acid → CO2 + 2-Oxoglutarate + NADPH  (cytosol)
   Genes: gnl_DSMZ_unitig_0_quiver_consensus_2386316_2388526

18. (S)-malate hydro-lyase (fumarate-forming), EC 4.2.1.2
   L-Malate ⇌ H2O + Fumarate  (cytosol)
   Genes: gnl_DSMZ_unitig_0_quiver_consensus_3036938_3035538

19. fumarate reductase, EC 1.3.5.1
   Fumarate + Menaquinol 8 → Succinate + Menaquinone 8  (cytosol)
   Genes: gnl_DSMZ_unitig_0_quiver_consensus_2559873_2559301 and (gnl_DSMZ_unitig_0_quiver_consensus_2561822_2559876 or gnl_DSMZ_unitig_0_quiver_consensus_2628142_2626586)

20. fumarate reductase complex (i.e. FRD, involved in anaerobic respiration, repressed in aerobic respiration), EC 1.3.5.1
   Succinate + Ubiquinone-8 → Fumarate + Ubiquinol-8  (cytosol)
   Genes: gnl_DSMZ_unitig_0_quiver_consensus_2561822_2559876 or gnl_DSMZ_unitig_0_quiver_consensus_2628142_2626586

21. fumarate reductase, EC 1.3.5.1
   Fumarate + 2-Demethylmenaquinol 8 → Succinate + 2-Demethylmenaquinone 8  (cytosol)
   Genes: gnl_DSMZ_unitig_0_quiver_consensus_2559873_2559301 and (gnl_DSMZ_unitig_0_quiver_consensus_2561822_2559876 or gnl_DSMZ_unitig_0_quiver_consensus_2628142_2626586)

22. Succinic dehydrogenase, EC 1.3.5.1
   Succinate + Ubiquinone-6 → Fumarate + Ubiquinol-6  (cytosol)
   Genes: gnl_DSMZ_unitig_0_quiver_consensus_2561822_2559876 or gnl_DSMZ_unitig_0_quiver_consensus_2628142_2626586

23. succinate dehydrogenase (menaquinol 7:0 proton), EC 1.3.5.1
   Fumarate [cytosol] + mql7 [extracellular space] ⇌ Succinate [cytosol] + Menaquinone 7 [extracellular space]
   Genes: gnl_DSMZ_unitig_0_quiver_consensus_2559873_2559301 and (gnl_DSMZ_unitig_0_quiver_consensus_2561822_2559876 or gnl_DSMZ_unitig_0_quiver_consensus_2628142_2626586)

24. RXN-8807, EC 2.8.3.18
   Acetyl-CoA + Succinate ⇌ Acetate + Succinyl-CoA  (cytosol)
   Genes: gnl_DSMZ_unitig_0_quiver_consensus_1289313_1287808

25. succinate dehydrogenase (methylmenaquinol 7: 0proton), EC 1.3.5.1
   Fumarate [cytosol] + methymenaquinol 7 [extracellular space] → Succinate [cytosol] + methylmenaquinone 7 [extracellular space]
   Genes: gnl_DSMZ_unitig_0_quiver_consensus_2559873_2559301 and (gnl_DSMZ_unitig_0_quiver_consensus_2561822_2559876 or gnl_DSMZ_unitig_0_quiver_consensus_2628142_2626586)

26. Malate dehydrogenase (menaquinone 8 as acceptor), EC 1.1.5.4, 1.1.3.3
   L-Malate + Menaquinone 8 → Oxaloacetate + Menaquinol 8  (cytosol)

27. FAD-dependent malate dehydrogenase, EC 1.1.5.4, 1.1.3.3
   L-Malate + Ubiquinone-8 → Oxaloacetate + Ubiquinol-8  (cytosol)

28. MDH4, EC 1.1.5.4, 1.1.3.3
   L-Malate + Menaquinone6 → Oxaloacetate + Menaquinol6  (cytosol)

Genes: gnl_DSMZ_unitig_0_quiver_consensus_2386316_2388526, gnl_DSMZ_unitig_0_quiver_consensus_672542_673810, gnl_DSMZ_unitig_0_quiver_consensus_3036938_3035538, gnl_DSMZ_unitig_0_quiver_consensus_1393184_1395997, gnl_DSMZ_unitig_0_quiver_consensus_2559873_2559301, gnl_DSMZ_unitig_0_quiver_consensus_2561822_2559876, gnl_DSMZ_unitig_0_quiver_consensus_2628142_2626586, gnl_DSMZ_unitig_0_quiver_consensus_1289313_1287808, gnl_DSMZ_unitig_0_quiver_consensus_468288_466462